# Cardiolipin Biosynthesis CL(18:0/22:5(7Z,10Z,13Z,16Z,19Z)/22:5(4Z,7Z,10Z,13Z,16Z)/20:3(11Z,14Z,17Z)) (SMP0213607)

Organism: Homo sapiens
Category: Metabolite Pathway / Metabolic

## Summary
Cardiolipin (CL) is an important component of the inner mitochondrial membrane where it constitutes about 20% of the total lipid composition. It is essential for the optimal function of numerous enzymes that are involved in mitochondrial energy metabolism (Wikipedia). Cardiolipin biosynthesis occurs mainly in the mitochondria, but there also exists an alternative synthesis route for CDP-diacylglycerol that takes place in the endoplasmic reticulum. This second route may supplement this pathway. All membrane-localized enzymes are coloured dark green in the image. First, dihydroxyacetone phosphate (or glycerone phosphate) from glycolysis is used by the cytosolic enzyme glycerol-3-phosphate dehydrogenase [NAD(+)] to synthesize sn-glycerol 3-phosphate. Second, the mitochondrial outer membrane enzyme glycerol-3-phosphate acyltransferase esterifies an acyl-group to the sn-1 position of sn-glycerol 3-phosphate to form 1-acyl-sn-glycerol 3-phosphate (lysophosphatidic acid or LPA). Third, the enzyme 1-acyl-sn-glycerol-3-phosphate acyltransferase converts LPA into phosphatidic acid (PA or 1,2-diacyl-sn-glycerol 3-phosphate) by esterifying an acyl-group to the sn-2 position of the glycerol backbone. PA is then transferred to the inner mitochondrial membrane to continue cardiolipin synthesis. Fourth, magnesium-dependent phosphatidate cytidylyltransferase catalyzes the conversion of PA into CDP-diacylglycerol. Fifth, CDP-diacylglycerol--glycerol-3-phosphate 3-phosphatidyltransferase synthesizes phosphatidylglycerophosphate (PGP). Sixth, phosphatidylglycerophosphatase and protein-tyrosine phosphatase dephosphorylates PGP to form phosphatidylglycerol (PG). Last, cardiolipin synthase catalyzes the synthesis of cardiolipin by transferring a phosphatidyl group from a second CDP-diacylglycerol to PG. It requires a divalent metal cation cofactor.

## Reactions among these elements
1. Dihydroxyacetone phosphate + NADH => Glycerol 3-phosphate + NAD; enzyme: Glycerol-3-phosphate dehydrogenase [NAD(+)], cytoplasmic (GPD1)
2. LysoPA(18:0/0:0) + Clupanodonoyl-CoA => PA(18:0/22:5(7Z,10Z,13Z,16Z,19Z)) + Coenzyme A; enzyme: 1-Acyl-sn-glycerol-3-phosphate acyltransferase epsilon (AGPAT5)
3. Cytidine triphosphate + PA(18:0/22:5(7Z,10Z,13Z,16Z,19Z)) => Pyrophosphate + CDP-DG(18:0/22:5(7Z,10Z,13Z,16Z,19Z)); enzyme: Phosphatidate cytidylyltransferase 2 (CDS2)
4. CDP-DG(18:0/22:5(7Z,10Z,13Z,16Z,19Z)) + Glycerol 3-phosphate => PGP(18:0/22:5(7Z,10Z,13Z,16Z,19Z)) + Cytidine monophosphate; enzyme: CDP-diacylglycerol--glycerol-3-phosphate 3-phosphatidyltransferase, mitochondrial (PGS1)

## Proteins
Glycerol-3-phosphate dehydrogenase [NAD(+)], cytoplasmic (GPD1, P21695); 1-Acyl-sn-glycerol-3-phosphate acyltransferase epsilon (AGPAT5, Q9NUQ2); Phosphatidate cytidylyltransferase 2 (CDS2, O95674); CDP-diacylglycerol--glycerol-3-phosphate 3-phosphatidyltransferase, mitochondrial (PGS1, Q32NB8); Phosphatidylglycerophosphatase and protein-tyrosine phosphatase 1 (PTPMT1, Q8WUK0); Cardiolipin synthase (CRLS1, Q9UJA2); Glycerol-3-phosphate acyltransferase

## Genes in the diagram
GPAM

## Metabolites
CDP-DG(18:0/22:5(7Z,10Z,13Z,16Z,19Z)); Clupanodonoyl-CoA; Coenzyme A; Cytidine monophosphate; Cytidine triphosphate; Dihydroxyacetone phosphate; Glycerol 3-phosphate; Heptadecanoyl-CoA; Hydrogen Ion; LysoPA(18:0/0:0); NAD; NADH; PA(18:0/22:5(7Z,10Z,13Z,16Z,19Z)); PG(16:0/16:0); PGP(18:0/22:5(7Z,10Z,13Z,16Z,19Z)); Phosphate; Pyrophosphate; Water

## References
PMID 16678169, PMID 21173190, PMID 22409430, PMID 18238778, PMID 24549054, PMID 7772607, PMID 14702039, PMID 17974005